1382926.3 (emmamglass/PATHGENN): Biotin metabolism
Organism: Helicobacter pylori oki828
6 reactions and 5 genes.
The model file names no subsystems; reactions are grouped by the subsystem or pathway that their identifiers have in BiGG, VMH, KEGG or MetaCyc, so a group may be only a fragment of its pathway.
Identifiers like hpye:HPOKI154_06340 are KEGG genes, often of other species, which seem to stand in for this genome's matching genes.

reaction | equation | compartment | EC | gene rule | PMID
S-Adenosyl-L-Methionine:Malonyl-Coa O-Methyltransferase | S-Adenosyl-L-methionine + Malonyl-CoA <=> Malonyl-CoA methyl ester + S-Adenosyl-homocysteine | cytosol | 2.1.1.197 | hpye:HPOKI154_06340 | -
Biotin:CoA ligase (AMP-forming) | BIOT + ATP => Biotinyl-5-AMP + PPi | cytosol | 6.2.1.11, 6.3.4.10, 6.3.4.11 | hpyh:HPOKI828_05675 | -
Biotinyl-5'-AMP:apo-[carboxylase] ligase (AMP-forming) | Apo-[carboxylase] + Biotinyl-5-AMP <=> AMP + 2 H+ + Holo-[carboxylase] | cytosol | 6.3.4.10, 6.3.4.11, 6.3.4.15 | hpyh:HPOKI828_05675 | -
6-Carboxyhexanoyl-Coa:L-Alanine C-Carboxyhexanoyltransferase (Decarboxylating) | Pimeloyl-CoA + L-Alanine + H+ <=> 8-Amino-7-oxononanoate + CoA + CO2 | cytosol | 2.3.1.47 | hpye:HPOKI154_03070 | -
7,8-diaminonanoate transaminase | 8-Amino-7-oxononanoate + S-Adenosyl-L-methionine <=> 7-8-Diaminononanoate + S-Adenosyl-4-methylthio-2-oxobutanoate | cytosol | 2.6.1.62 | hpyh:HPOKI828_04945 | -
7,8-Diaminononanoate:carbon-dioxide cyclo-ligase | ATP + CO2 + 7-8-Diaminononanoate => Dethiobiotin + ADP + Phosphate + 3 H+ | cytosol | 6.3.3.3 | hpye:HPOKI154_07890 | -

Genes: hpyh:HPOKI828_04945, hpye:HPOKI154_07890, hpye:HPOKI154_06340, hpyh:HPOKI828_05675, hpye:HPOKI154_03070